Cardiolipin Biosynthesis CL(i-12:0/i-24:0/a-17:0/i-16:0) (SMP0054679, PW055587)

Organism: Homo sapiens
Category: Disease

Summary:
Cardiolipin (CL) is an important component of the inner mitochondrial membrane where it constitutes about 20% of the total lipid composition. It is essential for the optimal function of numerous enzymes that are involved in mitochondrial energy metabolism. (Wikipedia) Cardiolipin biosynthesis occurs mainly in the mitochondria, but there also exists an alternative synthesis route for CDP-diacylglycerol that takes place in the endoplasmic reticulum. This second route may supplement this pathway. All membrane-localized enzymes are coloured dark green in the image. First, dihydroxyacetone phosphate (or glycerone phosphate) from glycolysis is used by the cytosolic enzyme glycerol-3-phosphate dehydrogenase [NAD(+)] to synthesize sn-glycerol 3-phosphate. Second, the mitochondrial outer membrane enzyme glycerol-3-phosphate acyltransferase esterifies an acyl-group to the sn-1 position of sn-glycerol 3-phosphate to form 1-acyl-sn-glycerol 3-phosphate (lysophosphatidic acid or LPA). Third, the enzyme 1-acyl-sn-glycerol-3-phosphate acyltransferase converts LPA into phosphatidic acid (PA or 1,2-diacyl-sn-glycerol 3-phosphate) by esterifying an acyl-group to the sn-2 position of the glycerol backbone. PA is then transferred to the inner mitochondrial membrane to continue cardiolipin synthesis. Fourth, magnesium-dependent phosphatidate cytidylyltransferase catalyzes the conversion of PA into CDP-diacylglycerol. Fifth, CDP-diacylglycerol--glycerol-3-phosphate 3-phosphatidyltransferase synthesizes phosphatidylglycerophosphate (PGP). Sixth, phosphatidylglycerophosphatase and protein-tyrosine phosphatase dephosphorylates PGP to form phosphatidylglycerol (PG). Last, cardiolipin synthase catalyzes the synthesis of cardiolipin by transferring a phosphatidyl group from a second CDP-diacylglycerol to PG. It requires a divalent metal cation cofactor. Newly synthesized cardiolipins undergo remodeling, a process carried out by the enzyme tafazzin. A mutated tafazzin gene disrupts this post-synthetic remodeling and causes Barth syndrome (BTHS), an X-linked human disease (PMID: 16973164). BTHS patients seem to lack acyl specificity and consequently, many potential cardiolipin species can exist (PMID: 16226238).

Reactions:
1. NADH + Dihydroxyacetone phosphate + Hydrogen Ion => NAD + Glycerol 3-phosphate; enzyme: Glycerol-3-phosphate dehydrogenase [NAD(+)], cytoplasmic (GPD1)
2. Isododecanoyl-CoA + Glycerol 3-phosphate => Coenzyme A + LPA(i-12:0/0:0); enzyme: Glycerol-3-phosphate acyltransferase 1, mitochondrial (GPAM)
3. LPA(i-12:0/0:0) + Isotetracosanoyl-CoA => Coenzyme A + PA(i-12:0/i-24:0); enzyme: 1-acyl-sn-glycerol-3-phosphate acyltransferase epsilon (AGPAT5)
4. PA(i-12:0/i-24:0) + Cytidine triphosphate => CDP-DG(i-12:0/i-24:0) + Pyrophosphate; enzyme: Phosphatidate cytidylyltransferase 2 (CDS2); EC 2.7.7.41
5. CDP-DG(i-12:0/i-24:0) + Glycerol 3-phosphate => Cytidine monophosphate + PGP(i-12:0/i-24:0); enzyme: CDP-diacylglycerol--glycerol-3-phosphate 3-phosphatidyltransferase, mitochondrial (PGS1); EC 2.7.8.5
6. Water + PGP(i-12:0/i-24:0) => PG(i-12:0/i-24:0) + Phosphate; enzyme: Phosphatidylglycerophosphatase and protein-tyrosine phosphatase 1 (PTPMT1)
7. PG(i-12:0/i-24:0) + CDP-DG(a-17:0/i-16:0) => Cytidine monophosphate + CL(i-12:0/i-24:0/a-17:0/i-16:0); enzyme: Cardiolipin synthase (CRLS1)

Linked pathways:
Glycolysis via Dihydroxyacetone phosphate

Proteins:
Phosphatidate cytidylyltransferase 2 (CDS2, O95674); Cardiolipin synthase (CRLS1, Q9UJA2); CDP-diacylglycerol--glycerol-3-phosphate 3-phosphatidyltransferase, mitochondrial (PGS1, Q32NB8); Glycerol-3-phosphate acyltransferase 1, mitochondrial (GPAM, Q9HCL2); Glycerol-3-phosphate dehydrogenase [NAD(+)], cytoplasmic (GPD1, P21695); Phosphatidylglycerophosphatase and protein-tyrosine phosphatase 1 (PTPMT1, Q8WUK0); 1-acyl-sn-glycerol-3-phosphate acyltransferase epsilon (AGPAT5, Q9NUQ2)

Metabolites:
CDP-DG(a-17:0/i-16:0); CDP-DG(i-12:0/i-24:0); CL(i-12:0/i-24:0/a-17:0/i-16:0); Coenzyme A; Cytidine monophosphate; Cytidine triphosphate; Dihydroxyacetone phosphate; Glycerol 3-phosphate; Hydrogen Ion; Isododecanoyl-CoA; Isotetracosanoyl-CoA; LPA(i-12:0/0:0); NAD; NADH; PA(i-12:0/i-24:0); PG(i-12:0/i-24:0); PGP(i-12:0/i-24:0); Phosphate; Pyrophosphate; Water

References:
PMID 16678169, PMID 21173190, PMID 22409430, PMID 18238778, PMID 16460752, PMID 24549054, PMID 7772607, PMID 14702039, PMID 17974005